SRR9220244.asm1 (Gibbons-Lab/2021_microbiome_course_data): Carbohydrate Metabolism
Organism: an organism or community that the file does not name
10 reactions and 8 genes.
The model file names no subsystems; reactions are grouped by the subsystem or pathway that their identifiers have in BiGG, VMH, KEGG or MetaCyc, so a group may be only a fragment of its pathway.

1. 6-phospho-beta-galactosidase
   H2O + Lactose-6-phosphate ⇌ D-Galactose 6-phosphate + Beta-D-Glucose  (cytosol)
   Genes: k141_64_55

2. ATP D-glucose 6-phosphotransferase
   ATP + Beta-D-Glucose → ADP + Beta D glucose 6 phosphate + H+  (cytosol)
   Genes: k141_268_30

3. Arbutin 6-phosphate glucohydrolase
   Arbutin 6-phosphate + H2O → Beta D glucose 6 phosphate + Hydroquinone  (cytosol)
   Genes: k141_108_24

4. Acetate CoA ligase AMP-forming
   Acetate + ATP → Acetyl adenylate + Diphosphate  (cytosol)
   Genes: k141_90_112

5. Acetyl adenylate CoA ligase AMP-forming
   Acetyl adenylate + CoA ⇌ Acetyl-CoA + AMP  (cytosol)
   Genes: k141_90_112

6. Hexokinase (D-glucose:ATP)
   ATP + D-Glucose → ADP + D-Glucose 6-phosphate + H+  (cytosol)
   Genes: k141_268_30

7. Hexokinase (D-fructose:ATP)
   ATP + D-Fructose → ADP + D-Fructose 6-phosphate + H+  (cytosol)
   Genes: k141_145_24

8. NAD synthase (nh3)
   ATP + Deamino-NAD+ + Ammonium → AMP + NAD+ + Diphosphate + H+  (cytosol)
   Genes: k141_90_48

9. Ribokinase reversible
   ATP + D-Ribose → ADP + Alpha-D-Ribose 5-phosphate + H+  (cytosol)
   Genes: k141_71_6

10. Tagatose-6-phosphate kinase
   ATP + D-Tagatose 6-phosphate → ADP + D-Tagatose 1,6-biphosphate + H+  (cytosol)
   Genes: k141_145_22

Genes: k141_64_55, k141_90_112, k141_108_24, k141_268_30, k141_145_24, k141_90_48, k141_71_6, k141_145_22